Drug metabolism in Staphylococcus aureus M1462
Subsystem of AGORA2 Staphylococcus aureus M1462, a genome-scale metabolic model of Staphylococcus aureus M1462, version 2.01. It holds 7 reactions and 4 genes.

- 5-Aminosalicylic Acid (Mesalamine) [extracellular space] + Acetyl-CoA [cytosol] => N-Acetyl-5-Aminosalicylic Acid [extracellular space] + CoA [cytosol]. 5-aminosalicylic acid acetylation, encoded by 1158495.3.2645_49.peg.
- O2 [extracellular space] + R788 (Fostamatinib) [extracellular space] => CO2 [extracellular space] + H+ [cytosol] + phosphate [cytosol] + R406 [extracellular space]. Glycerone Phosphate Phosphohydrolase (Fostamatinib), encoded by 1158495.3.2574.peg.
- Chloramphenicol + H+ + NADPH <=> H2O + NADP+ + Nitrosochloramphenicol in the cytosol. Chloramphenicol Microbiota nitroreduction, encoded by 1158495.3.2467.peg.
- Clonazepam + 3 H+ + 3 NADPH <=> 7-Aminoclonazepam + 2 H2O + 3 NADP+ in the cytosol. Clonazepam Microbiota nitroreduction, encoded by 1158495.3.2467.peg.
- Gemcitabine + H2O + H+ => 2,2-Difluorodeoxyuridine + Ammonium in the cytosol. Cytidine Deaminase (Gemcitabine), encoded by 1158495.3.1601.peg.
- Acetyl-CoA [cytosol] + Isoniazid [extracellular space] <=> N-Acetylisoniazid [extracellular space] + CoA [cytosol]. 5-aminosalicylic acid acetylation, encoded by 1158495.3.2645_49.peg.
- 3 H+ + 3 NADPH + Nitrazepam, Benzalin, Neozepam <=> 7-Amino Nitrozepam + 2 H2O + 3 NADP+ in the cytosol. Nitrazepam Microbiota nitroreduction, encoded by 1158495.3.2467.peg.